filtered-Reactions.tbl (DriesClose/Validation-PaRMMoSaHN): L-idonate degradation
Organism: an organism or community that the file does not name
3 reactions and 6 genes.

- ATP + GLCN => H+ + ADP + 6-Phospho-D-gluconate in the cytosol. ATP:D-Gluconate 6-phosphotransferase (EC 2.7.1.12), encoded by OCPOBL_15410 or OCPOBL_20315 or OCPOBL_23835 or OCPOBL_26140 or OCPOBL_27170.
- NAD + GLCN <=> H+ + NADH + 5-Dehydrogluconate in the cytosol. D-Gluconate:NAD+ 5-oxidoreductase (EC 1.1.1.69), encoded by OCPOBL_15240.
- NADP + GLCN <=> H+ + NADPH + 5-Dehydrogluconate in the cytosol. D-Gluconate:NADP+ 5-oxidoreductase (EC 1.1.1.69), encoded by OCPOBL_15240.